Biotin metabolism in an organism or community that the file does not name
Subsystem of S5_Dataset_SDH_Coupling (fcentler/microbialSim), a genome-scale metabolic model of an organism or community that the file does not name. It holds 5 reactions and 8 genes.

reaction | equation | compartment | EC | gene rule | PMID
R03210: 6-Carboxyhexanoyl-CoA:L-alanine C-carboxyhexanoyltransferase (decarboxylating) | L-Alanine + H+ + 6-Carboxyhexanoyl-CoA <-> CoA + CO2 + 8-Amino-7-oxononanoate | cytoplasm | 2.3.1.47 | Sfum_3712 | -
R03231: S-Adenosyl-L-methionine:8-amino-7-oxononanoate aminotransferase | S-Adenosyl-L-methionine + 8-Amino-7-oxononanoate <-> H+ + 7,8-Diaminononanoate + S-Adenosyl-4-methylthio-2-oxobutanoate | cytoplasm | 2.6.1.62 | Sfum_3719 | -
R03182: 7,8-Diaminononanoate:carbon-dioxide cyclo-ligase | ATP + CO2 + 7,8-Diaminononanoate <-> ADP + Orthophosphate + 2 H+ + Dethiobiotin | cytoplasm | 6.3.3.3 | Sfum_3711 | -
R01078: dethiobiotin:sulfur sulfurtransferase | 2 S-Adenosyl-L-methionine + Hydrogen sulfide + Dethiobiotin <-> 2 L-Methionine + H+ + Biotin + 2 5'-Deoxyadenosine | cytoplasm | 2.8.1.6 | Sfum_0841 or Sfum_1825 or Sfum_1844 | -
R01074: biotin:CoA ligase (AMP-forming); | ATP + Biotin <-> Diphosphate + Biotinyl-5'-AMP | cytoplasm | 6.2.1.11, 6.3.4.9, 6.3.4.10, 6.3.4.11 | Sfum_2610 or Sfum_3720 | -

Genes: Sfum_2610, Sfum_3720, Sfum_0841, Sfum_1825, Sfum_1844, Sfum_3711, Sfum_3712, Sfum_3719